One subsystem of Model Exported from COBRA Toolbox (emilpaulitz/PCM), a genome-scale metabolic model of an organism or community that the file does not name: 5 reactions and 2 genes.

1. (S)-malate:NAD+ oxidoreductase, EC 1.1.1.37
   Malate + NAD+ + 0.0020638 prot_G00663 -> NADH + Oxaloacetate + H+, proton  (chloroplast)
   Genes: ATBla_1_3G43360

2. (S)-malate:NAD+ oxidoreductase (reversible), EC 1.1.1.37
   NADH + Oxaloacetate + H+, proton + 0.00214358 prot_G00663 -> Malate + NAD+  (chloroplast)
   Genes: ATBla_1_3G43360

3. acetyl-CoA:oxaloacetate C-acetyltransferase (thioester-hydrolysing), EC 2.3.3.1, 2.3.3.3, 2.3.3.5, 2.3.3.16
   H2O, water + [FA0705] CoA 2:0 [Acetyl coenzyme A] + Oxaloacetate + 0.44804 prot_standard -> H+, proton + Citrate + CoA  (chloroplast)

4. citrate hydro-lyase (cis-aconitate-forming), EC 4.2.1.3
   Citrate + 4.73108 prot_G00617 -> H2O, water + cis-Aconitate  (chloroplast)
   Genes: ATBla_1_2G13710

5. citrate hydro-lyase (cis-aconitate-forming) (reversible), EC 4.2.1.3
   H2O, water + cis-Aconitate + 4.82206 prot_G00617 -> Citrate  (chloroplast)
   Genes: ATBla_1_2G13710

Subsystem: MetaCyc:glyoxylate cycle